One subsystem of Serinicoccus-marinus (paromita98/RECONSTRUCTION-OF-GENOME-SCALE-METABOLIC-MODEL), a genome-scale metabolic model of Serinicoccus marinus: 13 reactions and 3 genes.

- H2O + H+ + Adenosine → NH3 + Inosine in the cytosol. Adenosine aminohydrolase (EC 3.5.4.4), encoded by NZ_CP043808_1_2291045_2289915.
- Phosphate + Inosine ⇌ Ribose 1-phosphate + HYXN in the cytosol. inosine:phosphate alpha-D-ribosyltransferase (EC 2.4.2.1), encoded by NZ_CP043808_1_244614_243925.
- Phosphate + Deoxyinosine ⇌ HYXN + deoxyribose-1-phosphate in the cytosol. Deoxyinosine:orthophosphate ribosyltransferase (EC 2.4.2.2, 2.4.2.4), encoded by NZ_CP043808_1_2293569_2292340 or NZ_CP043808_1_244614_243925.
- Phosphate + Deoxyguanosine ⇌ Guanine + deoxyribose-1-phosphate in the cytosol. Deoxyguanosine:orthophosphate ribosyltransferase (EC 2.4.2.2, 2.4.2.4), encoded by NZ_CP043808_1_2293569_2292340 or NZ_CP043808_1_244614_243925.
- Phosphate + Guanosine ⇌ Ribose 1-phosphate + Guanine in the cytosol. guanosine:phosphate alpha-D-ribosyltransferase (EC 2.4.2.1), encoded by NZ_CP043808_1_244614_243925.
- Phosphate + Adenosine ⇌ Adenine + Ribose 1-phosphate in the cytosol. Adenosine:phosphate alpha-D-ribosyltransferase (EC 2.4.2.1), encoded by NZ_CP043808_1_244614_243925.
- Phosphate + Deoxyadenosine ⇌ Adenine + deoxyribose-1-phosphate in the cytosol. Deoxyadenosine:orthophosphate ribosyltransferase (EC 2.4.2.1), encoded by NZ_CP043808_1_244614_243925.
- Phosphate + Deoxyuridine ⇌ Uracil + deoxyribose-1-phosphate in the cytosol. deoxyuridine:orthophosphate 2-deoxy-D-ribosyltransferase (EC 2.4.2.2, 2.4.2.4), encoded by NZ_CP043808_1_2293569_2292340 or NZ_CP043808_1_244614_243925.
- Phosphate + Nebularine ⇌ Ribose 1-phosphate + Purine in the cytosol. purine-nucleoside:phosphate ribosyltransferase (EC 2.4.2.1), encoded by NZ_CP043808_1_244614_243925.
- Phosphate + N-Ribosylnicotinamide → H+ + Nicotinamide + Ribose 1-phosphate in the cytosol. N-Ribosylnicotinamide:orthophosphate ribosyltransferase (EC 2.4.2.1), encoded by NZ_CP043808_1_244614_243925.
- Phosphate + Nicotinate D-ribonucleoside → H+ + Ribose 1-phosphate + Niacin in the cytosol. Nicotinate D-ribonucleoside:orthophosphate ribosyltransferase (EC 2.4.2.1), encoded by NZ_CP043808_1_244614_243925.
- Phosphate + Xanthosine → Ribose 1-phosphate + XAN in the cytosol. Xanthosine:orthophosphate ribosyltransferase (EC 2.4.2.1), encoded by NZ_CP043808_1_244614_243925.
- H2O + H+ + Deoxyadenosine → NH3 + Deoxyinosine in the cytosol. Deoxyadenosine aminohydrolase (EC 3.5.4.4), encoded by NZ_CP043808_1_2291045_2289915.

Genes: NZ_CP043808_1_2291045_2289915, NZ_CP043808_1_244614_243925, NZ_CP043808_1_2293569_2292340

Subsystem: purine deoxyribonucleosides degradation I